Metabolic pathways - Flavihumibacter rivuli (part 5 of 6)
KEGG pathway flv01100
Organism: Flavihumibacter rivuli (Prokaryotes > Bacteria > Bacteroidota > Flavihumibacter)
The steps and any description are KEGG's general ones. This genome's genes are matched to them by orthology.
Only part of this genome's gene assignments is listed here.

Further reactions:
2-Oxoglutaramate <=> 2-Oxoglutarate. 2-Oxoglutaramate + H2O <=> 2-Oxoglutarate + Ammonia (R00269, EC 3.5.1.3). Catalysed by omega-amidase: KJS94_13295.
L-Glutamate <=> D-Glutamate (R00260, EC 5.1.1.3). Catalysed by glutamate racemase: KJS94_03395, murI (KJS94_15755).
2-Oxoglutarate <=> L-Glutamate. 2 L-Glutamate + NADP+ <=> L-Glutamine + 2-Oxoglutarate + NADPH + H+ (R00114, EC 1.4.1.13). Catalysed by glutamate synthase (NADPH) large chain: gltB.
L-Glutamate <=> (S)-1-Pyrroline-5-carboxylate. (S)-1-Pyrroline-5-carboxylate + NAD+ + 2 H2O <=> L-Glutamate + NADH + H+ (R00707, EC 1.2.1.88). Catalysed by 1-pyrroline-5-carboxylate dehydrogenase: pruA.
(4R)-4-Hydroxy-2-oxoglutarate <=> L-erythro-4-Hydroxyglutamate. L-erythro-4-Hydroxyglutamate + 2-Oxoglutarate <=> (4R)-4-Hydroxy-2-oxoglutarate + L-Glutamate (R05052, EC 2.6.1.1). Catalysed by aspartate aminotransferase: KJS94_01225, KJS94_07095, KJS94_14045.
L-erythro-4-Hydroxyglutamate <=> L-1-Pyrroline-3-hydroxy-5-carboxylate. L-1-Pyrroline-3-hydroxy-5-carboxylate + NAD+ + 2 H2O <=> L-erythro-4-Hydroxyglutamate + NADH + H+ (R04444, EC 1.2.1.88). Catalysed by 1-pyrroline-5-carboxylate dehydrogenase: pruA.
L-erythro-4-Hydroxyglutamate <=> L-1-Pyrroline-3-hydroxy-5-carboxylate. L-1-Pyrroline-3-hydroxy-5-carboxylate + NADP+ + 2 H2O <=> L-erythro-4-Hydroxyglutamate + NADPH + H+ (R04445, EC 1.2.1.88). Catalysed by 1-pyrroline-5-carboxylate dehydrogenase: pruA.
L-erythro-4-Hydroxyglutamate <=> L-4-Hydroxyglutamate semialdehyde. L-erythro-4-Hydroxyglutamate + NADH + H+ <=> L-4-Hydroxyglutamate semialdehyde + NAD+ + H2O (R05051, EC 1.2.1.88). Catalysed by 1-pyrroline-5-carboxylate dehydrogenase: pruA.
Hydroxypyruvate <=> 2-Hydroxy-3-oxopropanoate (R01394, EC 5.3.1.22). Catalysed by hydroxypyruvate isomerase: KJS94_05800, KJS94_07535.
Glycine <=> L-Threonine. L-Threonine <=> Glycine + Acetaldehyde (R00751, EC 4.1.2.48). Catalysed by threonine aldolase: ltaE (KJS94_04695).
Acetate <=> Acetyl adenylate. ATP + Acetate <=> Diphosphate + Acetyl adenylate (R00316, EC 6.2.1.1). Catalysed by acetyl-CoA synthetase: acsA, acs.
Acetyl adenylate <=> Acetyl-CoA. Acetyl adenylate + CoA <=> AMP + Acetyl-CoA (R00236, EC 6.2.1.1). Catalysed by acetyl-CoA synthetase: acsA, acs.
Acetaldehyde <=> Acetate. Acetaldehyde + NAD+ + H2O <=> Acetate + NADH + H+ (R00710, EC 1.2.1.3). Catalysed by aldehyde dehydrogenase (NAD+): KJS94_15810.
alpha-D-Ribose 1,2-cyclic phosphate 5-phosphate <=> D-Ribose 1,5-bisphosphate. alpha-D-Ribose 1,2-cyclic phosphate 5-phosphate + H2O <=> D-Ribose 1,5-bisphosphate (R10205, EC 3.1.4.55). Catalysed by phosphoribosyl 1,2-cyclic phosphate phosphodiesterase: KJS94_17405.
Acetyl phosphate <=> Acetate. Acetyl phosphate + H2O <=> Acetate + Orthophosphate (R00317, EC 3.6.1.7). Catalysed by acylphosphatase: KJS94_02515.
Pyruvate <=> (R)-Lactate. (R)-Lactate + Acceptor <=> Pyruvate + Reduced acceptor (R00297, EC 1.1.99.6). Catalysed by D-lactate dehydrogenase: KJS94_13990.
Pyruvate <=> (R)-Lactate. (R)-Lactate + NAD+ <=> Pyruvate + NADH + H+ (R00704, EC 1.1.1.28). Catalysed by D-lactate dehydrogenase: KJS94_13815.
Pyruvate <=> L-Cysteine. L-Cysteine + H2O <=> Hydrogen sulfide + Pyruvate + Ammonia (R00782, EC 4.4.1.13). Catalysed by cysteine-S-conjugate beta-lyase: KJS94_00080, KJS94_13935.
L-Cystine <=> Thiocysteine. L-Cystine + H2O <=> Pyruvate + Ammonia + Thiocysteine (R02408, EC 4.4.1.13). Catalysed by cysteine-S-conjugate beta-lyase: KJS94_00080, KJS94_13935.
L-Cysteate <=> 3-Sulfopyruvate. L-Cysteate + 2-Oxoglutarate <=> 3-Sulfopyruvate + L-Glutamate (R02433, EC 2.6.1.1). Catalysed by aspartate aminotransferase: KJS94_01225, KJS94_07095, KJS94_14045.
D-Alanine <=> D-Alanyl-D-alanine. ATP + 2 D-Alanine <=> ADP + Orthophosphate + D-Alanyl-D-alanine (R01150, EC 6.3.2.4). Catalysed by D-alanine-D-alanine ligase: KJS94_00520.
L-Cysteine <=> D-Cysteine (R00903, EC 5.1.1.10). Catalysed by amino-acid racemase: KJS94_08945.
3-Sulfinylpyruvate <=> 3-Sulfino-L-alanine. 3-Sulfino-L-alanine + 2-Oxoglutarate <=> 3-Sulfinylpyruvate + L-Glutamate (R02619, EC 2.6.1.1). Catalysed by aspartate aminotransferase: KJS94_01225, KJS94_07095, KJS94_14045.
L-Cysteine + [Enzyme]-cysteine <=> [Enzyme]-S-sulfanylcysteine. [Enzyme]-cysteine + L-Cysteine <=> [Enzyme]-S-sulfanylcysteine + L-Alanine (R07460, EC 2.8.1.7). Catalysed by cysteine desulfurase: KJS94_03625, KJS94_10030.
Mercaptopyruvate <=> L-Cysteine. L-Cysteine + 2-Oxoglutarate <=> Mercaptopyruvate + Glutamate (R00896, EC 2.6.1.1). Catalysed by aspartate aminotransferase: KJS94_01225, KJS94_07095, KJS94_14045.
Phosphoenolpyruvate <=> Pyruvate. Nucleoside triphosphate + Pyruvate <=> NDP + Phosphoenolpyruvate (R02320, EC 2.7.1.40). Catalysed by pyruvate kinase: pyk, KJS94_04490.
Oxaloacetate <=> L-Aspartate. L-Aspartate + H2O + Oxygen <=> Oxaloacetate + Ammonia + Hydrogen peroxide (R00357, EC 1.4.3.16). Catalysed by L-aspartate oxidase: nadB.
Glyoxylate <=> Glycolate. Glycolate + NAD+ <=> Glyoxylate + NADH + H+ (R00717, EC 1.1.1.29). Catalysed by glycerate dehydrogenase: KJS94_05650.
2-Oxoglutarate <=> Succinyl-CoA. 2-Oxoglutarate + CoA + NAD+ <=> Succinyl-CoA + CO2 + NADH + H+ (R08549, EC 1.2.1.105). Catalysed by 2-oxoglutarate dehydrogenase E1 component: KJS94_08310; dihydrolipoyl dehydrogenase: lpdA; 2-oxoglutarate dehydrogenase E2 component (dihydrolipoamide succinyltransferase): KJS94_07255, odhB.
D-Glutamate <=> D-Glutamine. D-Glutamine + H2O <=> D-Glutamate + Ammonia (R01579, EC 3.5.1.2). Catalysed by glutaminase: glsA; phosphoribosylformylglycinamidine synthase subunit PurQ / glutaminase: purQ.
L-Glutamine <=> D-Glutamine (R00579, EC 5.1.1.10). Catalysed by amino-acid racemase: KJS94_08945.
(S)-Methylmalonate semialdehyde <=> Methylmalonate. (S)-Methylmalonate semialdehyde + NAD+ + H2O <=> Methylmalonate + NADH + H+ (R03869, EC 1.2.1.3). Catalysed by aldehyde dehydrogenase (NAD+): KJS94_15810.
(S)-Methylmalonate semialdehyde <=> L-3-Aminoisobutanoate. L-3-Aminoisobutanoate + 2-Oxoglutarate <=> (S)-Methylmalonate semialdehyde + L-Glutamate (R04188, EC 2.6.1.22). Catalysed by 4-aminobutyrate aminotransferase / (S)-3-amino-2-methylpropionate transaminase / 5-aminovalerate transaminase: gabT.
2-Methylpropanoyl-CoA <=> [Dihydrolipoyllysine-residue (2-methylpropanoyl)transferase] S-(2-methylpropanoyl)dihydrolipoyllysine. 2-Methylpropanoyl-CoA + Enzyme N6-(dihydrolipoyl)lysine <=> CoA + [Dihydrolipoyllysine-residue (2-methylpropanoyl)transferase] S-(2-methylpropanoyl)dihydrolipoyllysine (R02662, EC 2.3.1.168). Catalysed by 2-oxoisovalerate dehydrogenase E2 component (dihydrolipoyl transacylase): KJS94_05270.
Phenylpyruvate <=> 2-Hydroxyphenylacetate. Phenylpyruvate + Oxygen <=> 2-Hydroxyphenylacetate + CO2 (R01372, EC 1.13.11.27). Catalysed by 4-hydroxyphenylpyruvate dioxygenase: hppD.
2-Phenylacetamide <=> Phenylacetic acid. 2-Phenylacetamide + H2O <=> Phenylacetic acid + Ammonia (R02540, EC 3.5.1.4). Catalysed by amidase: KJS94_15230.
L-Phenylalanine <=> 2-Phenylacetamide. L-Phenylalanine + Oxygen <=> 2-Phenylacetamide + CO2 (R00698, EC 1.11.1.21). Catalysed by catalase-peroxidase: katG (KJS94_06080).
Mandelonitrile <=> Prunasin. Prunasin + H2O <=> Mandelonitrile + D-Glucose (R02558, EC 3.2.1.21). Catalysed by beta-glucosidase: KJS94_13555, bglX (KJS94_15375); beta-glucosidase: KJS94_06655.
Prunasin <=> Amygdalin. Prunasin + D-Glucose <=> Amygdalin + H2O (R02985, EC 3.2.1.21). Catalysed by beta-glucosidase: KJS94_13555, bglX; beta-glucosidase: KJS94_06655.
Quercetin <=> Isoquercitrin. Isoquercitrin + H2O <=> Quercetin + beta-D-Glucose (R13065, EC 3.2.1.21). Catalysed by beta-glucosidase: KJS94_13555, bglX; beta-glucosidase: KJS94_06655.
4-Coumaryl alcohol <=> p-Hydroxyphenyl lignin (R04007, EC 1.11.1.21). Catalysed by catalase-peroxidase: katG.
Coniferyl alcohol <=> Guaiacyl lignin (R02596, EC 1.11.1.21). Catalysed by catalase-peroxidase: katG.
Sinapyl alcohol <=> Syringyl lignin (R03919, EC 1.11.1.21). Catalysed by catalase-peroxidase: katG.
Itaconate <=> Itaconyl-CoA. ATP + Itaconate + CoA <=> ADP + Orthophosphate + Itaconyl-CoA (R02404, EC 6.2.1.5). Catalysed by succinyl-CoA synthetase alpha subunit: sucD; succinyl-CoA synthetase beta subunit: sucC.
Glycerone phosphate <=> Methylglyoxal. Glycerone phosphate <=> Methylglyoxal + Orthophosphate (R01016, EC 4.2.3.3). Catalysed by methylglyoxal synthase: KJS94_13110.
GTP <=> Guanosine 3'-diphosphate 5'-triphosphate. ATP + GTP <=> AMP + Guanosine 3'-diphosphate 5'-triphosphate (R00429, EC 2.7.6.5). Catalysed by GTP diphosphokinase / guanosine-3',5'-bis(diphosphate) 3'-diphosphatase: KJS94_17455.
Guanosine 3'-diphosphate 5'-triphosphate <=> Guanosine 3',5'-bis(diphosphate). Guanosine 3'-diphosphate 5'-triphosphate + H2O <=> Guanosine 3',5'-bis(diphosphate) + Orthophosphate (R03409, EC 3.6.1.11, 3.6.1.40). Catalysed by exopolyphosphatase / guanosine-5'-triphosphate,3'-diphosphate pyrophosphatase: KJS94_06525.
Guanosine 3',5'-bis(diphosphate) <=> GDP. Guanosine 3',5'-bis(diphosphate) + H2O <=> GDP + Diphosphate (R00336, EC 3.1.7.2). Catalysed by GTP diphosphokinase / guanosine-3',5'-bis(diphosphate) 3'-diphosphatase: KJS94_17455.
GDP <=> GTP. GTP + Pyruvate <=> GDP + Phosphoenolpyruvate (R00430, EC 2.7.1.40). Catalysed by pyruvate kinase: pyk, KJS94_04490.
Guanine <=> GMP. GMP + Diphosphate <=> Guanine + 5-Phospho-alpha-D-ribose 1-diphosphate (R01229, EC 2.4.2.8). Catalysed by hypoxanthine phosphoribosyltransferase: hpt (KJS94_08755).
Xanthine <=> Xanthosine 5'-phosphate. Xanthosine 5'-phosphate + Diphosphate <=> Xanthine + 5-Phospho-alpha-D-ribose 1-diphosphate (R02142, EC 2.4.2.8). Catalysed by hypoxanthine phosphoribosyltransferase: hpt.
Xanthosine 5'-phosphate <=> Xanthosine. Xanthosine 5'-phosphate + H2O <=> Xanthosine + Orthophosphate (R02719, EC 3.1.3.5). Catalysed by 5'-nucleotidase: KJS94_18190; 5'/3'-nucleotidase: surE.
Xanthosine <=> Xanthine. Xanthosine + Orthophosphate <=> Xanthine + alpha-D-Ribose 1-phosphate (R02297, EC 2.4.2.1). Catalysed by purine-nucleoside phosphorylase: KJS94_03015.
dGTP <=> dGMP. dGTP + H2O <=> dGMP + Diphosphate (R01855, EC 3.6.1.-). Catalysed by XTP/dITP diphosphohydrolase: rdgB (KJS94_07605).
dGTP <=> Deoxyguanosine. dGTP + H2O <=> Deoxyguanosine + Triphosphate (R01856, EC 3.1.5.1). Catalysed by dGTPase: dgt (KJS94_13370).
Deoxyguanosine <=> dGMP. dGMP + H2O <=> Deoxyguanosine + Orthophosphate (R01968, EC 3.1.3.5). Catalysed by 5'-nucleotidase: KJS94_18190; 5'/3'-nucleotidase: surE.
Deoxyguanosine <=> Guanine. Deoxyguanosine + Orthophosphate <=> Guanine + 2-Deoxy-D-ribose 1-phosphate (R01969, EC 2.4.2.1). Catalysed by purine-nucleoside phosphorylase: KJS94_03015.
Tetrahydrofolate <=> 10-Formyltetrahydrofolate. 10-Formyltetrahydrofolate + H2O <=> Formate + Tetrahydrofolate (R00944, EC 3.5.1.10). Catalysed by formyltetrahydrofolate deformylase: purU (KJS94_11210).
Tetrahydrofolate <=> 10-Formyltetrahydrofolate. L-Methionyl-tRNA + 10-Formyltetrahydrofolate <=> Tetrahydrofolate + N-Formylmethionyl-tRNA (R03940, EC 2.1.2.9). Catalysed by methionyl-tRNA formyltransferase: fmt (KJS94_00605).
Tetrahydrofolate <=> 5,10-Methenyltetrahydrofolate. 5'-Phosphoribosylglycinamide + 5,10-Methenyltetrahydrofolate + H2O <=> 5'-Phosphoribosyl-N-formylglycinamide + Tetrahydrofolate (R04326, EC 2.1.2.2). Catalysed by phosphoribosylglycinamide formyltransferase 1: purN.
L-Methionine <=> Methanethiol. O-Acetyl-L-homoserine + Methanethiol <=> L-Methionine + Acetate (R00651, EC 2.5.1.49). Catalysed by O-acetylhomoserine (thiol)-lyase: KJS94_14835.
AMP <=> Adenine. AMP + H2O <=> Adenine + D-Ribose 5-phosphate (R00182, EC 3.2.2.4). Catalysed by AMP nucleosidase: KJS94_08250.
Adenosine <=> Adenine. Adenosine + Orthophosphate <=> Adenine + alpha-D-Ribose 1-phosphate (R01561, EC 2.4.2.1). Catalysed by purine-nucleoside phosphorylase: KJS94_03015.
dATP <=> dADP. dATP + Pyruvate <=> dADP + Phosphoenolpyruvate (R01138, EC 2.7.1.40). Catalysed by pyruvate kinase: pyk, KJS94_04490.
dADP <=> dAMP. ATP + dAMP <=> ADP + dADP (R01547, EC 2.7.4.3). Catalysed by adenylate kinase: KJS94_13975.
dAMP <=> Deoxyadenosine. dAMP + H2O <=> Deoxyadenosine + Orthophosphate (R02088, EC 3.1.3.5). Catalysed by 5'-nucleotidase: KJS94_18190; 5'/3'-nucleotidase: surE.
Deoxyadenosine <=> Deoxyinosine. Deoxyadenosine + H2O <=> Deoxyinosine + Ammonia (R02556, EC 3.5.4.4). Catalysed by adenosine deaminase: add.
Deoxyadenosine <=> Adenine. Deoxyadenosine + Orthophosphate <=> Adenine + 2-Deoxy-D-ribose 1-phosphate (R02557, EC 2.4.2.1). Catalysed by purine-nucleoside phosphorylase: KJS94_03015.
dAMP <=> Deoxyadenosine. ATP + Deoxyadenosine <=> ADP + dAMP (R02089, EC 2.7.1.76). Catalysed by deoxyadenosine/deoxycytidine kinase: KJS94_08620.
L-Methionine <=> Methanethiol. L-Methionine + H2O <=> Methanethiol + Ammonia + 2-Oxobutanoate (R00654, EC 4.4.1.11). Catalysed by methionine-gamma-lyase: KJS94_00940.
L-Methionine <=> L-Methionine S-oxide. L-Methionine + Thioredoxin disulfide + H2O <=> L-Methionine S-oxide + Thioredoxin (R02025, EC 1.8.4.14). Catalysed by L-methionine (R)-S-oxide reductase: KJS94_01415.
Hypoxanthine <=> Adenine. Adenine + H2O <=> Hypoxanthine + Ammonia (R01244, EC 3.5.4.2). Catalysed by adenine deaminase: ade (KJS94_09765).
Hypoxanthine <=> Deoxyinosine. Deoxyinosine + Orthophosphate <=> Hypoxanthine + 2-Deoxy-D-ribose 1-phosphate (R02748, EC 2.4.2.1). Catalysed by purine-nucleoside phosphorylase: KJS94_03015.
IMP <=> Hypoxanthine. IMP + Diphosphate <=> Hypoxanthine + 5-Phospho-alpha-D-ribose 1-diphosphate (R01132, EC 2.4.2.8). Catalysed by hypoxanthine phosphoribosyltransferase: hpt.
Dimethylallyl diphosphate <=> tRNA containing 6-isopentenyladenosine. Dimethylallyl diphosphate + tRNA adenine <=> Diphosphate + tRNA containing 6-isopentenyladenosine (R01122, EC 2.5.1.75). Catalysed by tRNA dimethylallyltransferase: miaA (KJS94_03170).
3-Methyl-2-oxobutanoic acid <=> [Dihydrolipoyllysine-residue (2-methylpropanoyl)transferase] S-(2-methylpropanoyl)dihydrolipoyllysine. 3-Methyl-2-oxobutanoic acid + Enzyme N6-(lipoyl)lysine <=> [Dihydrolipoyllysine-residue (2-methylpropanoyl)transferase] S-(2-methylpropanoyl)dihydrolipoyllysine + CO2 (R01701, EC 1.2.4.4). Catalysed by 2-oxoisovalerate dehydrogenase E1 component: KJS94_01090, KJS94_12950.
2-Oxobutanoate <=> 2-(alpha-Hydroxypropyl)thiamine diphosphate. 2-Oxobutanoate + Thiamin diphosphate <=> 2-(alpha-Hydroxypropyl)thiamine diphosphate + CO2 (R10996, EC 1.2.4.4). Catalysed by 2-oxoisovalerate dehydrogenase E1 component: KJS94_01090, KJS94_12950.
2-(alpha-Hydroxypropyl)thiamine diphosphate <=> Enzyme N6-(S-propyldihydrolipoyl)lysine. 2-(alpha-Hydroxypropyl)thiamine diphosphate + Enzyme N6-(lipoyl)lysine <=> Enzyme N6-(S-propyldihydrolipoyl)lysine + Thiamin diphosphate (R10997, EC 1.2.4.4). Catalysed by 2-oxoisovalerate dehydrogenase E1 component: KJS94_01090, KJS94_12950.
(S)-3-Methyl-2-oxopentanoic acid <=> [Dihydrolipoyllysine-residue (2-methylpropanoyl)transferase] S-(2-methylbutanoyl)dihydrolipoyllysine. (S)-3-Methyl-2-oxopentanoic acid + Enzyme N6-(lipoyl)lysine <=> [Dihydrolipoyllysine-residue (2-methylpropanoyl)transferase] S-(2-methylbutanoyl)dihydrolipoyllysine + CO2 (R04225, EC 1.2.4.4). Catalysed by 2-oxoisovalerate dehydrogenase E1 component: KJS94_01090, KJS94_12950.
(S)-2-Methylbutanoyl-CoA <=> [Dihydrolipoyllysine-residue (2-methylpropanoyl)transferase] S-(2-methylbutanoyl)dihydrolipoyllysine. (S)-2-Methylbutanoyl-CoA + Enzyme N6-(dihydrolipoyl)lysine <=> CoA + [Dihydrolipoyllysine-residue (2-methylpropanoyl)transferase] S-(2-methylbutanoyl)dihydrolipoyllysine (R03174, EC 2.3.1.168). Catalysed by 2-oxoisovalerate dehydrogenase E2 component (dihydrolipoyl transacylase): KJS94_05270.
alpha-D-Glucose <=> D-Fructose (R00878, EC 5.3.1.5). Catalysed by xylose isomerase: xylA (KJS94_09900).
D-Fructose <=> D-Fructose 6-phosphate. ATP + D-Fructose <=> ADP + D-Fructose 6-phosphate (R00760, EC 2.7.1.4). Catalysed by fructokinase: KJS94_08825, KJS94_17265.
D-Fructose 1-phosphate <=> Glycerone phosphate. D-Fructose 1-phosphate <=> Glycerone phosphate + D-Glyceraldehyde (R02568, EC 4.1.2.13). Catalysed by fructose-bisphosphate aldolase, class II: fbaA; fructose-bisphosphate aldolase, class I: KJS94_00865.
alpha-D-Glucose <=> beta-D-Glucose (R01602, EC 5.1.3.3). Catalysed by aldose 1-epimerase: KJS94_16195.
beta-D-Glucose <=> beta-D-Glucose 6-phosphate. ATP + beta-D-Glucose <=> ADP + beta-D-Glucose 6-phosphate (R01600, EC 2.7.1.2). Catalysed by glucokinase: KJS94_05090, KJS94_09585.
beta-D-Glucose <=> beta-D-Glucose 6-phosphate. Polyphosphate + beta-D-Glucose <=> Polyphosphate + beta-D-Glucose 6-phosphate (R02187, EC 2.7.1.63). Catalysed by polyphosphate glucokinase: KJS94_14980.
alpha-D-Glucose <=> Dextrin. Dextrin + H2O <=> D-Glucose + Dextrin (R01791, EC 3.2.1.10, 3.2.1.3). Catalysed by oligo-1,6-glucosidase: KJS94_06650; glucan 1,4-alpha-glucosidase: KJS94_14585.
CMP <=> Cytidine. CMP + H2O <=> Cytidine + Orthophosphate (R00511, EC 3.1.3.5). Catalysed by 5'-nucleotidase: KJS94_18190; 5'/3'-nucleotidase: surE.
Cytidine <=> Uridine. Cytidine + H2O <=> Uridine + Ammonia (R01878, EC 3.5.4.5). Catalysed by cytidine deaminase: KJS94_04810.
CDP <=> CMP. ATP + CMP <=> ADP + CDP (R00512, EC 2.7.4.25). Catalysed by CMP/dCMP kinase: cmk (KJS94_07710).
dCTP <=> dUTP. dCTP + H2O <=> dUTP + Ammonia (R02325, EC 3.5.4.13). Catalysed by dCTP deaminase: dcd (KJS94_01665).
L-Serine <=> D-Serine (R00589, EC 5.1.1.10). Catalysed by amino-acid racemase: KJS94_08945.
L-Serine <=> Dehydroalanine. L-Serine <=> Dehydroalanine + H2O (R00590, EC 4.3.1.17). Catalysed by L-serine dehydratase: KJS94_06945.
L-Serine <=> L-Cysteine. L-Serine + Hydrogen sulfide <=> L-Cysteine + H2O (R00891, EC 4.2.1.22). Catalysed by cystathionine beta-synthase: KJS94_00885.
L-Serine <=> 5,10-Methylenetetrahydromethanopterin. L-Serine + 5,6,7,8-Tetrahydromethanopterin <=> 5,10-Methylenetetrahydromethanopterin + Glycine + H2O (R09099, EC 2.1.2.1). Catalysed by glycine hydroxymethyltransferase: KJS94_18135.
N-Acetyl-D-glucosamine <=> N-Acetyl-D-mannosamine (R01207, EC 5.1.3.8). Catalysed by N-acylglucosamine 2-epimerase: KJS94_14085.
Chitobiose <=> N-Acetyl-D-glucosamine. Chitobiose + H2O <=> 2 N-Acetyl-D-glucosamine (R00022, EC 3.2.1.52). Catalysed by hexosaminidase: KJS94_02250, KJS94_04085, KJS94_05830.
Uroporphyrinogen I <=> Coproporphyrinogen I. Uroporphyrinogen I <=> Coproporphyrinogen I + 4 CO2 (R04972, EC 4.1.1.37). Catalysed by uroporphyrinogen decarboxylase: hemE.
Heme <=> Heme O. Heme + H2O + trans,trans-Farnesyl diphosphate <=> Heme O + Diphosphate (R07411, EC 2.5.1.141). Catalysed by heme o synthase: cyoE (KJS94_12840).
Hydroxyproline <=> L-1-Pyrroline-3-hydroxy-5-carboxylate. Hydroxyproline + NAD+ <=> L-1-Pyrroline-3-hydroxy-5-carboxylate + NADH + H+ (R03291, EC 1.5.1.2). Catalysed by pyrroline-5-carboxylate reductase: proC.
Hydroxyproline <=> L-1-Pyrroline-3-hydroxy-5-carboxylate. Hydroxyproline + NADP+ <=> L-1-Pyrroline-3-hydroxy-5-carboxylate + NADPH + H+ (R03293, EC 1.5.1.2). Catalysed by pyrroline-5-carboxylate reductase: proC.
alpha-D-Ribose 1-phosphate <=> D-Ribose 5-phosphate (R01057, EC 5.4.2.2). Catalysed by phosphoglucomutase: KJS94_05020.
UMP <=> Uridine. UMP + H2O <=> Uridine + Orthophosphate (R00963, EC 3.1.3.5). Catalysed by 5'-nucleotidase: KJS94_18190; 5'/3'-nucleotidase: surE.
UMP <=> Uracil. UMP + Diphosphate <=> Uracil + 5-Phospho-alpha-D-ribose 1-diphosphate (R00966, EC 2.4.2.9). Catalysed by uracil phosphoribosyltransferase: upp (KJS94_09795).
Thiamin diphosphate <=> Thiamin monophosphate. Thiamin diphosphate + H2O <=> Thiamin monophosphate + Orthophosphate (R00615, EC 3.6.1.-). Catalysed by ribosome biogenesis GTPase / thiamine phosphate phosphatase: rsgA.
Thiamin diphosphate <=> Thiamin triphosphate. Thiamin diphosphate + ADP <=> Thiamin triphosphate + AMP (R11319, EC 2.7.4.3). Catalysed by adenylate kinase: KJS94_13975.
Inositol 1-phosphate <=> myo-Inositol. Inositol 1-phosphate + H2O <=> myo-Inositol + Orthophosphate (R01185, EC 3.1.3.25). Catalysed by myo-inositol-1(or 4)-monophosphatase: KJS94_13275.
2-Polyprenyl-6-methoxy-1,4-benzoquinone <=> 2-Polyprenyl-3-methyl-6-methoxy-1,4-benzoquinone. 2-Polyprenyl-6-methoxy-1,4-benzoquinone + S-Adenosyl-L-methionine <=> 2-Polyprenyl-3-methyl-6-methoxy-1,4-benzoquinone + S-Adenosyl-L-homocysteine (R08774). Catalysed by demethylmenaquinone methyltransferase / 2-methoxy-6-polyprenyl-1,4-benzoquinol methylase: ubiE.
UDP-N-acetylmuramoyl-L-alanyl-gamma-D-glutamyl-meso-2,6-diaminopimelate <=> UDP-N-acetylmuramoyl-L-alanyl-D-glutamyl-6-carboxy-L-lysyl-D-alanyl-D-alanine. ATP + UDP-N-acetylmuramoyl-L-alanyl-gamma-D-glutamyl-meso-2,6-diaminopimelate + D-Alanyl-D-alanine <=> ADP + Orthophosphate + UDP-N-acetylmuramoyl-L-alanyl-D-glutamyl-6-carboxy-L-lysyl-D-alanyl-D-alanine (R04617, EC 6.3.2.10). Catalysed by Alr-MurF fusion protein: KJS94_10000; UDP-N-acetylmuramoyl-tripeptide--D-alanyl-D-alanine ligase: KJS94_09880.
UDP-N-acetylmuramoyl-L-alanyl-D-glutamyl-6-carboxy-L-lysyl-D-alanyl-D-alanine <=> Undecaprenyl-diphospho-N-acetylmuramoyl-L-alanyl-D-glutamyl-meso-2,6-diaminopimeloyl-D-alanyl-D-alanine. UDP-N-acetylmuramoyl-L-alanyl-D-glutamyl-6-carboxy-L-lysyl-D-alanyl-D-alanine + di-trans,poly-cis-Undecaprenyl phosphate <=> UMP + Undecaprenyl-diphospho-N-acetylmuramoyl-L-alanyl-D-glutamyl-meso-2,6-diaminopimeloyl-D-alanyl-D-alanine (R05630, EC 2.7.8.13). Catalysed by phospho-N-acetylmuramoyl-pentapeptide-transferase: mraY (KJS94_17940).
Undecaprenyl-diphospho-N-acetylmuramoyl-L-alanyl-D-glutamyl-meso-2,6-diaminopimeloyl-D-alanyl-D-alanine <=> Undecaprenyl-diphospho-N-acetylmuramoyl-(N-acetylglucosamine)-L-alanyl-D-glutamyl-meso-2,6-diaminopimeloyl-D-alanyl-D-alanine. Undecaprenyl-diphospho-N-acetylmuramoyl-L-alanyl-D-glutamyl-meso-2,6-diaminopimeloyl-D-alanyl-D-alanine + UDP-N-acetyl-alpha-D-glucosamine <=> Undecaprenyl-diphospho-N-acetylmuramoyl-(N-acetylglucosamine)-L-alanyl-D-glutamyl-meso-2,6-diaminopimeloyl-D-alanyl-D-alanine + UDP (R05032, EC 2.4.1.227). Catalysed by UDP-N-acetylglucosamine--N-acetylmuramyl-(pentapeptide) pyrophosphoryl-undecaprenol N-acetylglucosamine transferase: murG (KJS94_17955).
Sucrose <=> D-Glucose + D-Fructose. Sucrose + H2O <=> D-Fructose + D-Glucose (R00801, EC 3.2.1.10, 3.2.1.26). Catalysed by oligo-1,6-glucosidase: KJS94_06650; beta-fructofuranosidase: KJS94_06175.
alpha,alpha-Trehalose <=> D-Glucose. alpha,alpha-Trehalose + H2O <=> 2 D-Glucose (R00010, EC 3.2.1.28). Catalysed by alpha,alpha-trehalase: treA (KJS94_17260).
Cellobiose <=> D-Glucose. Cellobiose + H2O <=> 2 D-Glucose (R00306, EC 3.2.1.21). Catalysed by beta-glucosidase: KJS94_13555, bglX; beta-glucosidase: KJS94_06655.
Cellulose <=> Cellodextrin. Cellulose + H2O <=> Cellulose + Cellodextrin (R11307, EC 3.2.1.4). Catalysed by endoglucanase: KJS94_02215, KJS94_11985.
Cellodextrin <=> Cellobiose. Cellodextrin + (n-2) H2O <=> (n-2) D-Glucose + Cellobiose (R02887, EC 3.2.1.21). Catalysed by beta-glucosidase: KJS94_13555, bglX; beta-glucosidase: KJS94_06655.
Cellodextrin <=> Cellobiose (R11308, EC 3.2.1.4). Catalysed by endoglucanase: KJS94_02215, KJS94_11985.
beta-D-Glucoside <=> D-Glucose. beta-D-Glucoside + H2O <=> D-Glucose + ROH (R03527, EC 3.2.1.21). Catalysed by beta-glucosidase: KJS94_13555, bglX; beta-glucosidase: KJS94_06655.
D-Glucuronolactone <=> D-Glucarate. D-Glucuronolactone + NAD+ + 2 H2O <=> D-Glucarate + NADH + H+ (R02957, EC 1.2.1.3). Catalysed by aldehyde dehydrogenase (NAD+): KJS94_15810.
L-Arabinose <=> L-Ribulose (R01761, EC 5.3.1.4). Catalysed by L-arabinose isomerase: KJS94_11890.
O-Succinyl-L-homoserine <=> L-Homocysteine. O-Succinyl-L-homoserine + Hydrogen sulfide <=> L-Homocysteine + Succinate (R01288, EC 2.5.1.-). Catalysed by O-succinylhomoserine sulfhydrylase: KJS94_00275.
Indole-3-acetaldehyde <=> Indole-3-acetate. Indole-3-acetaldehyde + NAD+ + H2O <=> Indole-3-acetate + NADH + H+ (R02678, EC 1.2.1.3). Catalysed by aldehyde dehydrogenase (NAD+): KJS94_15810.
(Indol-3-yl)acetamide <=> Indole-3-acetate. (Indol-3-yl)acetamide + H2O <=> Indole-3-acetate + Ammonia (R03096, EC 3.5.1.4). Catalysed by amidase: KJS94_15230.
Phenylacetyl-CoA <=> Phenylacetic acid. Phenylacetyl-CoA + H2O <=> Phenylacetic acid + CoA (R09840, EC 3.1.2.-). Catalysed by acyl-CoA thioesterase: paaI (KJS94_11710).
L-Formylkynurenine <=> Formylanthranilate. L-Formylkynurenine + H2O <=> Formylanthranilate + L-Alanine (R03936, EC 3.7.1.3). Catalysed by kynureninase: kynU.
Anthranilate <=> L-Kynurenine. L-Kynurenine + H2O <=> Anthranilate + L-Alanine (R00987, EC 3.7.1.3). Catalysed by kynureninase: kynU.
3-Hydroxyanthranilate <=> Cinnavalininate. 2 3-Hydroxyanthranilate + 4 Oxygen <=> Cinnavalininate + 2 Superoxide + 2 Hydrogen peroxide + 2 H+ (R02670, EC 1.11.1.21). Catalysed by catalase-peroxidase: katG.
Nicotinate D-ribonucleotide <=> Nicotinate. Nicotinate D-ribonucleotide + Diphosphate + ADP + Orthophosphate <=> Nicotinate + 5-Phospho-alpha-D-ribose 1-diphosphate + ATP + H2O + H+ (R01724, EC 6.3.4.21). Catalysed by nicotinate phosphoribosyltransferase: KJS94_04105.
Nicotinate <=> Nicotinamide. Nicotinamide + H2O <=> Nicotinate + Ammonia (R01268, EC 3.5.1.19). Catalysed by nicotinamidase/pyrazinamidase: pncA (KJS94_04100).
Nicotinate D-ribonucleotide <=> Nicotinate D-ribonucleoside. Nicotinate D-ribonucleotide + H2O <=> Nicotinate D-ribonucleoside + Orthophosphate (R03346, EC 3.1.3.5). Catalysed by 5'-nucleotidase: KJS94_18190; 5'/3'-nucleotidase: surE.
Nicotinate D-ribonucleoside <=> Nicotinate. Nicotinate D-ribonucleoside + Orthophosphate <=> Nicotinate + alpha-D-Ribose 1-phosphate + H+ (R02295, EC 2.4.2.1). Catalysed by purine-nucleoside phosphorylase: KJS94_03015.
NAD+ <=> NADP+. NADPH + NAD+ + H+ <=> NADP+ + NADH + H+ (R13176, EC 7.1.1.1). Catalysed by proton-translocating NAD(P)+ transhydrogenase subunit beta: KJS94_01445.
dGDP <=> dGTP. dGTP + Pyruvate <=> dGDP + Phosphoenolpyruvate (R01858, EC 2.7.1.40). Catalysed by pyruvate kinase: pyk, KJS94_04490.
dGDP <=> dGMP. ATP + dGMP <=> ADP + dGDP (R02090, EC 2.7.4.8). Catalysed by guanylate kinase: gmk.
dCDP <=> dCMP. ATP + dCMP <=> ADP + dCDP (R01665, EC 2.7.4.25). Catalysed by CMP/dCMP kinase: cmk.
Links Enzyme N6-(lipoyl)lysine + 4-Methyl-2-oxopentanoate and [Dihydrolipoyllysine-residue (2-methylpropanoyl)transferase] S-(3-methylbutanoyl)dihydrolipoyllysine. 4-Methyl-2-oxopentanoate + Enzyme N6-(lipoyl)lysine <=> [Dihydrolipoyllysine-residue (2-methylpropanoyl)transferase] S-(3-methylbutanoyl)dihydrolipoyllysine + CO2 (R01702, EC 1.2.4.4). Catalysed by 2-oxoisovalerate dehydrogenase E1 component: KJS94_01090, KJS94_12950.
L-Alanine <=> D-Alanine (R00401, EC 5.1.1.1). Catalysed by Alr-MurF fusion protein: KJS94_10000.
4-Guanidinobutanamide <=> 4-Guanidinobutanoate. 4-Guanidinobutanamide + H2O <=> 4-Guanidinobutanoate + Ammonia (R03180, EC 3.5.1.4). Catalysed by amidase: KJS94_15230.
L-Arginine <=> D-Arginine (R00567, EC 5.1.1.10). Catalysed by amino-acid racemase: KJS94_08945.
Indole <=> L-Tryptophan. L-Serine + Indole <=> L-Tryptophan + H2O (R00674, EC 4.2.1.20). Catalysed by tryptophan synthase alpha chain: trpA; tryptophan synthase beta chain: trpB.
Pyridoxal phosphate <=> Pyridoxamine phosphate. Pyridoxamine phosphate + H2O + Oxygen <=> Pyridoxal phosphate + Ammonia + Hydrogen peroxide (R00277, EC 1.4.3.5). Catalysed by pyridoxamine 5'-phosphate oxidase: pdxH.
O-Phospho-L-serine <=> L-Cysteine. O-Phospho-L-serine + Hydrogen sulfide <=> L-Cysteine + Orthophosphate (R07274, EC 2.5.1.47). Catalysed by cysteine synthase: cysK.
Tryptamine <=> Indole-3-acetaldehyde. Tryptamine + H2O + Oxygen <=> Indole-3-acetaldehyde + Ammonia + Hydrogen peroxide (R02173, EC 1.4.3.4). Catalysed by monoamine oxidase: KJS94_17645.
Thymidine <=> dTMP. dTMP + H2O <=> Thymidine + Orthophosphate (R01569, EC 3.1.3.5). Catalysed by 5'-nucleotidase: KJS94_18190; 5'/3'-nucleotidase: surE.
7,8-Diaminononanoate <=> 8-Amino-7-(carboxyamino)nonanoate. 7,8-Diaminononanoate + CO2 <=> 8-Amino-7-(carboxyamino)nonanoate (R12933, EC 6.3.3.3). Catalysed by dethiobiotin synthetase: bioD.
3-Hydroxypimeloyl-CoA <=> 3-Oxopimeloyl-CoA. 3-Hydroxypimeloyl-CoA + NAD+ <=> 3-Oxopimeloyl-CoA + NADH + H+ (R05305, EC 1.1.1.35). Catalysed by 3-hydroxyacyl-CoA dehydrogenase: KJS94_18000.
3-Oxopimeloyl-CoA <=> Glutaryl-CoA. 3-Oxopimeloyl-CoA + CoA <=> Glutaryl-CoA + Acetyl-CoA (R05586, EC 2.3.1.16). Catalysed by acetyl-CoA acyltransferase: KJS94_17555.
HCO3- <=> CO2. HCO3- + H+ <=> CO2 + H2O (R10092, EC 4.2.1.1). Catalysed by carbonic anhydrase: KJS94_16035.
Starch <=> alpha-D-Glucose. Starch + H2O <=> D-Glucose + Starch (R01790, EC 3.2.1.3). Catalysed by glucan 1,4-alpha-glucosidase: KJS94_14585.
